Cysteine and methionine metabolism in Helicobacter pylori BM012A
Subsystem of 1407462.3 (emmamglass/PATHGENN), a genome-scale metabolic model of Helicobacter pylori BM012A. It holds 18 reactions and 27 genes.
The model file names no subsystems; reactions are grouped by the subsystem or pathway that their identifiers have in BiGG, VMH, KEGG or MetaCyc, so a group may be only a fragment of its pathway.
The model names genes by KEGG entries, such as heb:U063_0471. These are probably homologs, not this organism's own genes.

reaction | equation | compartment | EC | gene rule | PMID
L-Serine hydro-lyase (deaminating) | L-Serine <=> Dehydroalanine + H2O | cytosol | 4.3.1.17 | heb:U063_0471 | -
L-Cystine L-Cysteine-Lyase (Deaminating) | L-Cystine + H2O <=> Thiocysteine + NH3 + Pyruvate | cytosol | 4.4.1.1, 4.4.1.8 | heb:U063_0449 | -
Beta-cystathionase | (2R)-2-azaniumyl-4-{[(2R)-2-azaniumyl-2-carboxylatoethyl]sulfanyl}butanoate + H2O => Homocysteine + NH3 + Pyruvate | cytosol | 4.4.1.8 | heb:U063_0449 | -
5-Methyltetrahydrofolate:L-homocysteine S-methyltransferase | 5-Methyltetrahydrofolate + Homocysteine <=> L-Methionine + Tetrahydrofolate | cytosol | 2.1.1.13 | daa:AKL17_2636 | -
Methionine Adenosyltransferase | H2O + ATP + L-Methionine => Phosphate + PPi + S-Adenosyl-L-methionine + H+ | cytosol | 2.5.1.6 | heb:U063_0537 | -
DNA (cytosine-5-)-methyltransferase | DNA cytosine + S-Adenosyl-L-methionine <=> DNA 5-methylcytosine + S-Adenosyl-homocysteine + H+ | cytosol | 2.1.1.37 | gle:CJD39_08640 or mani:DP067_03585 or hcn:HPB14_00245 or mbh:MMB_0688 or heb:U063_0051 or leq:BCB68_09495 or hez:U064_1442 or hpp:HPP12_0048 or aarg:Aargi30884_20100 or hpn:HPIN_07615 or sgq:SGLAD_v1c04160 or hca:HPPC18_00245 or ank:AnaeK_3948 or heb:U063_1189 or heb:U063_0369 or hac:Hac_0360 | -
S-Adenosyl-L-homocysteine homocysteinylribohydrolase | H2O + S-Adenosyl-homocysteine <=> S-Ribosylhomocysteine + Adenine | cytosol | 3.2.2.9 | heb:U063_0432 | -
5'-methylthioadenosine nucleosidase | 5-Methylthioadenosine + H2O <=> 5-Methylthio-D-ribose + Adenine | cytosol | 3.2.2.16, 3.2.2.9 | heb:U063_0432 | -
S-(5-deoxy-D-ribos-5-yl)-L-homocysteine homocysteine-lyase[(4S)-4,5-dihydroxypentan-2,3-dione-forming] | S-Ribosylhomocysteine => N-(3-Oxododecanoyl)homoserine lactone + Homocysteine | cytosol | 4.4.1.21 | heb:U063_0448 | -
Serine Acetyltransferase | Acetyl-CoA + L-Serine <=> O-Acetyl-L-serine + CoA | cytosol | 2.3.1.30 | heb:U063_0136 | -
Cysteine Synthase | H2S + O-Acetyl-L-serine => Acetate + L-Cysteine | cytosol | 2.5.1.47, 2.5.1.65 | heb:U063_0450 | -
L-Cysteine Hydrogen-Sulfide-Lyase (Deaminating; Pyruvate-Forming) | L-Cysteine + H2O => H2S + NH3 + Pyruvate + H+ | cytosol | 4.1.99.1, 4.4.1.1, 4.4.1.28 | heb:U063_0449 | -
CGT | Mercaptopyruvate + L-Glutamate <=> 2-Oxoglutarate + L-Cysteine | cytosol | 2.6.1.1, 2.6.1.3 | heb:U063_0977 | -
L-Cysteate:2-oxoglutarate aminotransferase | L-Cysteate + 2-Oxoglutarate <=> 3-Sulfopyruvate + L-Glutamate | cytosol | 2.6.1.1 | heb:U063_0977 | -
3-Sulfino-L-Alanine:2-Oxoglutarate Aminotransferase | 3-Sulfinoalanine + 2-Oxoglutarate <=> 3-Sulfinopyruvate + L-Glutamate | cytosol | 2.6.1.1 | heb:U063_0977 | -
5-Methylthio-5-deoxy-D-ribose-1-phosphate ketol-isomerase | methylthioribose-1-phosphate <=> methylthioribulose-1-phosphate | cytosol | 5.3.1.23 | aae:aq_2114 | -
Putrescine Aminopropyltransferase | S-Adenosylmethioninamine + Putrescine <=> H+ + 5-Methylthioadenosine + Spermidine | cytosol | 2.5.1.16 | heb:U063_1136 | -
S-Adenosylmethioninamine:Spermidine 3-Aminopropyltransferase | Spermine + H+ + 5-Methylthioadenosine <=> Spermidine + S-Adenosylmethioninamine | cytosol | 2.5.1.16, 2.5.1.22 | heb:U063_1136 | -